Arginine and Proline Metabolism in Homo sapiens
Subsystem of reconB (resendislab/Modeling_Heterogeneity_Cancer_Metabolism_MICOM), a genome-scale metabolic model of Homo sapiens. It holds 5 reactions and 2 genes.

reaction | equation | compartment | EC | gene rule | PMID
L-glutamate 5-semialdehyde dehydratase, reversible, mitochondrial | L-glutamic 5-semialdehyde → H+ + H2O + 1-pyrroline-5-carboxylate | mitochondrion | - | - | -
pyrroline-5-carboxylate reductase (m) | 2 H+ + NADPH(4-) + 1-pyrroline-5-carboxylate → NADP(3-) + L-proline | mitochondrion | 1.5.1.2 | PYCR1 | -
proline oxidase (NAD), mitochondrial | NAD(1-) + L-proline → 2 H+ + NADH(2-) + 1-pyrroline-5-carboxylate | mitochondrion | 1.5.1.2, 1.5.99.8 | - | 10192398
Nitric Oxide Synthase (intermediate forming) | dioxygen + H+ + NADPH(4-) + L-argininium(1+) → H2O + NADP(3-) + N(5)-[(Z)-amino(hydroxyimino)methyl]ornithine | cytoplasm | 1.14.13.39 | NOS3 | 7545544, 7558036
N-(omega)-Hydroxyarginine,NADPH:oxygen oxidoreductase (nitric-oxide-forming) Arginine and proline metabolism EC:1.14.13.39 | 3 dioxygen + 4 N(5)-[(Z)-amino(hydroxyimino)methyl]ornithine ⇌ 4 L-citrulline + 4 nitric oxide + 4 H+ + 2 H2O | cytoplasm | 1.14.13.39 | - | 11125020, 7515853

Genes: NOS3, PYCR1